formaldehyde oxidation I in an organism or community that the file does not name
Subsystem of output_orthofinder_from_IAI1 (PaulineGHG/aucomana), a genome-scale metabolic model of an organism or community that the file does not name. It holds 3 reactions and 4 genes.

- D-glucopyranose 6-phosphate + NADP+ -> 6-phospho D-glucono-1,5-lactone + NADPH + H+ in the cytosol. glucose-6-phosphate dehydrogenase, encoded by SF1862.
- 6-phospho D-glucono-1,5-lactone + H2O -> H+ + D-gluconate 6-phosphate in the cytosol. 6-phosphogluconolactonase, encoded by (SF0888) or (SF3739).
- D-glucopyranose 6-phosphate <-> β-D-fructofuranose 6-phosphate in the cytosol. glucosephosphate isomerase, encoded by SF4180.

Genes: SF0888, SF3739, SF1862, SF4180